Cardiolipin Biosynthesis CL(i-12:0/i-22:0/18:2(9Z,11Z)/i-17:0) (SMP0054305, PW055213)

Organism: Homo sapiens
Category: Disease

Description:
Cardiolipin (CL) is an important component of the inner mitochondrial membrane where it constitutes about 20% of the total lipid composition. It is essential for the optimal function of numerous enzymes that are involved in mitochondrial energy metabolism. (Wikipedia) Cardiolipin biosynthesis occurs mainly in the mitochondria, but there also exists an alternative synthesis route for CDP-diacylglycerol that takes place in the endoplasmic reticulum. This second route may supplement this pathway. All membrane-localized enzymes are coloured dark green in the image. First, dihydroxyacetone phosphate (or glycerone phosphate) from glycolysis is used by the cytosolic enzyme glycerol-3-phosphate dehydrogenase [NAD(+)] to synthesize sn-glycerol 3-phosphate. Second, the mitochondrial outer membrane enzyme glycerol-3-phosphate acyltransferase esterifies an acyl-group to the sn-1 position of sn-glycerol 3-phosphate to form 1-acyl-sn-glycerol 3-phosphate (lysophosphatidic acid or LPA). Third, the enzyme 1-acyl-sn-glycerol-3-phosphate acyltransferase converts LPA into phosphatidic acid (PA or 1,2-diacyl-sn-glycerol 3-phosphate) by esterifying an acyl-group to the sn-2 position of the glycerol backbone. PA is then transferred to the inner mitochondrial membrane to continue cardiolipin synthesis. Fourth, magnesium-dependent phosphatidate cytidylyltransferase catalyzes the conversion of PA into CDP-diacylglycerol. Fifth, CDP-diacylglycerol--glycerol-3-phosphate 3-phosphatidyltransferase synthesizes phosphatidylglycerophosphate (PGP). Sixth, phosphatidylglycerophosphatase and protein-tyrosine phosphatase dephosphorylates PGP to form phosphatidylglycerol (PG). Last, cardiolipin synthase catalyzes the synthesis of cardiolipin by transferring a phosphatidyl group from a second CDP-diacylglycerol to PG. It requires a divalent metal cation cofactor. Newly synthesized cardiolipins undergo remodeling, a process carried out by the enzyme tafazzin. A mutated tafazzin gene disrupts this post-synthetic remodeling and causes Barth syndrome (BTHS), an X-linked human disease (PMID: 16973164). BTHS patients seem to lack acyl specificity and consequently, many potential cardiolipin species can exist (PMID: 16226238).

Reactions and transport:
1. NADH + Dihydroxyacetone phosphate + Hydrogen Ion => NAD + Glycerol 3-phosphate; catalysed by Glycerol-3-phosphate dehydrogenase [NAD(+)], cytoplasmic (GPD1)
2. Isododecanoyl-CoA + Glycerol 3-phosphate => Coenzyme A + LPA(i-12:0/0:0); catalysed by Glycerol-3-phosphate acyltransferase 1, mitochondrial (GPAM)
3. LPA(i-12:0/0:0) + Isodocosanoyl-CoA => Coenzyme A + PA(i-12:0/i-22:0); catalysed by 1-acyl-sn-glycerol-3-phosphate acyltransferase epsilon (AGPAT5)
4. PA(i-12:0/i-22:0) + Cytidine triphosphate => CDP-DG(i-12:0/i-22:0) + Pyrophosphate; catalysed by Phosphatidate cytidylyltransferase 2 (CDS2); EC 2.7.7.41
5. CDP-DG(i-12:0/i-22:0) + Glycerol 3-phosphate => Cytidine monophosphate + PGP(i-12:0/i-22:0); catalysed by CDP-diacylglycerol--glycerol-3-phosphate 3-phosphatidyltransferase, mitochondrial (PGS1); EC 2.7.8.5
6. Water + PGP(i-12:0/i-22:0) => PG(i-12:0/i-22:0) + Phosphate; catalysed by Phosphatidylglycerophosphatase and protein-tyrosine phosphatase 1 (PTPMT1)
7. PG(i-12:0/i-22:0) + CDP-DG(18:2(9Z,11Z)/i-17:0) => Cytidine monophosphate + CL(i-12:0/i-22:0/18:2(9Z,11Z)/i-17:0); catalysed by Cardiolipin synthase (CRLS1)

Linked pathways:
Glycolysis via Dihydroxyacetone phosphate

Proteins:
Phosphatidate cytidylyltransferase 2 (CDS2, O95674); Cardiolipin synthase (CRLS1, Q9UJA2); CDP-diacylglycerol--glycerol-3-phosphate 3-phosphatidyltransferase, mitochondrial (PGS1, Q32NB8); Glycerol-3-phosphate acyltransferase 1, mitochondrial (GPAM, Q9HCL2); Glycerol-3-phosphate dehydrogenase [NAD(+)], cytoplasmic (GPD1, P21695); Phosphatidylglycerophosphatase and protein-tyrosine phosphatase 1 (PTPMT1, Q8WUK0); 1-acyl-sn-glycerol-3-phosphate acyltransferase epsilon (AGPAT5, Q9NUQ2)

Metabolites:
CDP-DG(18:2(9Z,11Z)/i-17:0); CDP-DG(i-12:0/i-22:0); CL(i-12:0/i-22:0/18:2(9Z,11Z)/i-17:0); Coenzyme A; Cytidine monophosphate; Cytidine triphosphate; Dihydroxyacetone phosphate; Glycerol 3-phosphate; Hydrogen Ion; Isodocosanoyl-CoA; Isododecanoyl-CoA; LPA(i-12:0/0:0); NAD; NADH; PA(i-12:0/i-22:0); PG(i-12:0/i-22:0); PGP(i-12:0/i-22:0); Phosphate; Pyrophosphate; Water

References:
PMID 16678169, PMID 21173190, PMID 22409430, PMID 18238778, PMID 16460752, PMID 24549054, PMID 7772607, PMID 14702039, PMID 17974005